One subsystem of filtered-Reactions.tbl (DriesClose/Validation-PaRMMoSaHN), a genome-scale metabolic model of an organism or community that the file does not name: 10 reactions and 10 genes.

1. 4-Hydroxybutanoate:NAD+ oxidoreductase, EC 1.1.1.61
   NAD + 4-Hydroxybutanoate <-> H+ + NADH + 4-Oxobutanoate  (cytosol)
   Genes: NOEMGP_13175 or NOEMGP_21940

2. succinate-semialdehyde:NADP+ oxidoreductase (CoA-acylating), EC 1.2.1.76
   H+ + NADPH + Succinyl-CoA <-> NADP + CoA + 4-Oxobutanoate  (cytosol)
   Genes: NOEMGP_11310 or NOEMGP_12045 or NOEMGP_12995

3. 4-hydroxybutanoyl-CoA hydro-lyase, EC 4.2.1.120
   4-Hydroxybutyryl-CoA -> H2O + 3-Butenoyl-CoA  (cytosol)
   Genes: NOEMGP_21965

4. 4-hydroxybutanoyl-CoA dehydratase, EC 4.2.1.120
   4-Hydroxybutyryl-CoA -> H2O + Crotonyl-CoA  (cytosol)
   Genes: NOEMGP_21965

5. Butyryl-CoA dehydrogenase (Etf complex), EC 1.3.1.109
   2 NADH + Crotonyl-CoA + 2 Oxidizedferredoxin -> 2 NAD + Butyryl-CoA + 2 Reducedferredoxin  (cytosol)
   Genes: NOEMGP_09925 or NOEMGP_10620 or NOEMGP_10705

6. Butanoyl-CoA:acetate CoA-transferase, EC 2.8.3.1, 2.8.3.8
   Acetate + Butyryl-CoA <-> Acetyl-CoA + Butyrate  (cytosol)
   Genes: NOEMGP_10680

7. Acetoacetyl-CoA:acetate CoA-transferase, EC 2.8.3.1, 2.8.3.8
   Acetoacetyl-CoA + Acetate <-> Acetyl-CoA + Acetoacetate  (cytosol)
   Genes: NOEMGP_10680

8. 3-hydroxy-5-oxohexanoyl-CoA:acetate CoA-transferase, EC 2.8.3.1, 2.8.3.8
   H+ + Acetyl-CoA + 3-Hydroxy-5-oxohexanoate <-> Acetate + 3-Hydroxy-5-oxohexanoyl-CoA  (cytosol)
   Genes: NOEMGP_10680

9. Acyl-CoA:acetate CoA-transferase, EC 2.8.3.1, 2.8.3.8
   Acetate + Acyl-CoA -> H+ + Acetyl-CoA + Alkanate  (cytosol)
   Genes: NOEMGP_10680

10. Acetyl-CoA:hexanoate-CoA transferase, EC 2.8.3.1, 2.8.3.8
   Acetyl-CoA + Hexanoate <-> Acetate + Hexanoyl-CoA  (cytosol)
   Genes: NOEMGP_10680

Genes: NOEMGP_10680, NOEMGP_13175, NOEMGP_21940, NOEMGP_21965, NOEMGP_11310, NOEMGP_12045, NOEMGP_12995, NOEMGP_09925, NOEMGP_10620, NOEMGP_10705

Subsystem: succinate fermentation to butanoate